L_lactis_NZ9000 (DriesClose/Validation-PaRMMoSaHN): pectin degradation II
Organism: an organism or community that the file does not name
4 reactions and 1 gene.

1. D-glucuronate aldose-ketose-isomerase, EC 5.3.1.12
   Glucuronate <-> D-Fructuronate  (cytosol)
   Genes: KDHFCO_04510
   KEGG R01482; MetaNetX MNXR100468

2. D-glucuronate aldose-ketose-isomerase, EC 5.3.1.12
   beta-D-Glucuronic acid <-> D-Fructuronate  (cytosol)
   Genes: KDHFCO_04510

3. D-Galacturonate aldose-ketose-isomerase, EC 5.3.1.12
   D-Galacturonate <-> D-Tagaturonate  (cytosol)
   Genes: KDHFCO_04510
   KEGG R01983; MetaNetX MNXR100469

4. D-Galacturonate aldose-ketose-isomerase, EC 5.3.1.12
   galacturonate <-> D-Tagaturonate  (cytosol)
   Genes: KDHFCO_04510